YL45 (AGStecher/OMM12-Resource): D-galactose detoxification
Organism: Turicimonas muris
3 reactions and 1 gene.

reaction | equation | compartment | EC | gene rule | PMID
UDPglucose 4-epimerase | UDP-glucose <-> UDP-galactose | cytosol | 5.1.3.2 | QQQ96266_1 | -
UDP-N-acetyl-D-glucosamine 4-epimerase | UDP-N-acetylglucosamine <-> UDP-N-acetyl-D-galactosamine | cytosol | 5.1.3.7 | QQQ96266_1 | -
dTDPglucose 4-epimerase | dTDPglucose <-> dTDP-galactose | cytosol | 5.1.3.2 | QQQ96266_1 | -